Path2Models BMID000000141231: genome-scale metabolic model of Bifidobacterium dentium (strain ATCC 27534 / DSM 20436 / JCM 1195 / Bd1)
Generated automatically from KEGG and MetaCyc with the SuBliMinaL Toolbox for the Path2Models project (PMID 24180668). The file also holds 1538 placeholder transport steps without genes, one for each metabolite, which are not listed.

The model has 1426 reactions, 3014 metabolites and 1172 genes. Metabolites by compartment: intracellular 1491, extracellular 1490, biomass 33.
The model assigns no subsystems; reactions are grouped by the KEGG pathway of their KEGG reaction, so a group may be only a fragment of its pathway. Arrows are two-way because the pipeline did not curate directions.

Subsystems (reactions, genes):
- Reactions with no subsystem: 556, 469
- Purine metabolism: 80, 108
- Pyrimidine metabolism: 50, 58
- Fatty acid biosynthesis: 44, 8
- Amino sugar and nucleotide sugar metabolism: 38, 49
- Cysteine and methionine metabolism: 37, 49
- Glycolysis / Gluconeogenesis: 35, 40
- Arginine and proline metabolism: 33, 44
- Starch and sucrose metabolism: 32, 46
- Phenylalanine, tyrosine and tryptophan biosynthesis: 31, 40
- Pyruvate metabolism: 29, 33
- Alanine, aspartate and glutamate metabolism: 29, 50
- Glycine, serine and threonine metabolism: 25, 46
- Citrate cycle (TCA cycle): 25, 19
- One carbon pool by folate: 25, 19
- Pentose phosphate pathway: 24, 38
- Valine, leucine and isoleucine biosynthesis: 24, 22
- Aminoacyl-tRNA biosynthesis: 24, 46
- Galactose metabolism: 23, 29
- Folate biosynthesis: 23, 16
- Carbon fixation in photosynthetic organisms: 22, 27
- Pantothenate and CoA biosynthesis: 22, 30
- Carbon fixation pathways in prokaryotes: 21, 31
- Methane metabolism: 20, 35
- Nicotinate and nicotinamide metabolism: 18, 20
- Fructose and mannose metabolism: 16, 17
- Glyoxylate and dicarboxylate metabolism: 16, 27
- Butanoate metabolism: 16, 19
- Lysine biosynthesis: 16, 26
- Peptidoglycan biosynthesis: 16, 27
- Streptomycin biosynthesis: 16, 6
- Terpenoid backbone biosynthesis: 16, 21
- Vitamin B6 metabolism: 16, 10
- Pentose and glucuronate interconversions: 14, 17
- Histidine metabolism: 14, 20
- Glycerophospholipid metabolism: 14, 17
- Thiamine metabolism: 14, 15
- Selenocompound metabolism: 12, 17
- Valine, leucine and isoleucine degradation: 11, 5
- Riboflavin metabolism: 11, 4
- Glycerolipid metabolism: 10, 15
- Propanoate metabolism: 9, 9
- Biosynthesis of unsaturated fatty acids: 9, 6
- Cyanoamino acid metabolism: 9, 25
- Nitrogen metabolism: 9, 17
- Phenylalanine metabolism: 9, 13
- Benzoate degradation: 9, 11
- Glutathione metabolism: 8, 11
- Porphyrin and chlorophyll metabolism: 8, 10
- Ubiquinone and other terpenoid-quinone biosynthesis: 7, 9
- Tyrosine metabolism: 7, 12
- beta-Alanine metabolism: 7, 5
- Phenylpropanoid biosynthesis: 7, 13
- Steroid degradation: 7, 3
- Inositol phosphate metabolism: 6, 6
- D-Glutamine and D-glutamate metabolism: 6, 20
- Sulfur metabolism: 6, 11
- Taurine and hypotaurine metabolism: 6, 13
- C5-Branched dibasic acid metabolism: 5, 9
- Sphingolipid metabolism: 5, 8
- Ascorbate and aldarate metabolism: 4, 5
- Tropane, piperidine and pyridine alkaloid biosynthesis: 4, 4
- Polycyclic aromatic hydrocarbon degradation: 4, 2
- Tryptophan metabolism: 4, 4
- Fatty acid degradation: 3, 9
- Glucosinolate biosynthesis: 3, 3
- Xylene degradation: 3, 6
- Chloroalkane and chloroalkene degradation: 3, 7
- Primary bile acid biosynthesis: 3, 3
- Retinol metabolism: 3, 4
- Styrene degradation: 3, 2
- Novobiocin biosynthesis: 2, 6
- Isoquinoline alkaloid biosynthesis: 2, 5
- Dioxin degradation: 2, 6
- D-Alanine metabolism: 2, 4
- Polyketide sugar unit biosynthesis: 2, 2
- Naphthalene degradation: 2, 3
- Biotin metabolism: 2, 1
- Lipoic acid metabolism: 2, 2
- Lysine degradation: 2, 2
- Steroid hormone biosynthesis: 2, 4
- Biosynthesis of 12-, 14- and 16-membered macrolides: 2, 0
- Caprolactam degradation: 1, 1
- Benzoxazinoid biosynthesis: 1, 3
- Biosynthesis of vancomycin group antibiotics: 1, 1
- Chlorocyclohexane and chlorobenzene degradation: 1, 4
- Fatty acid elongation: 1, 5
- Tetracycline biosynthesis: 1, 2
- Aflatoxin biosynthesis: 1, 2
- Zeatin biosynthesis: 1, 1
- Lipopolysaccharide biosynthesis: 1, 1
- N-Glycan biosynthesis: 1, 1
- Glycosaminoglycan degradation: 1, 1
- Phosphonate and phosphinate metabolism: 1, 1
- Biosynthesis of ansamycins: 1, 1
- Aminobenzoate degradation: 1, 2
- Atrazine degradation: 1, 1
- Flavonoid biosynthesis: 1, 1
- Stilbenoid, diarylheptanoid and gingerol biosynthesis: 1, 1
- Butirosin and neomycin biosynthesis: 1, 1
- Ether lipid metabolism: 1, 1
- Linoleic acid metabolism: 1, 1

Biomass reaction BIOMASS_REACTION: glycine + L-tyrosine zwitterion + L-aspartate(1-) + L-lysinium(1+) + L-threonine zwitterion + L-isoleucine zwitterion + L-leucine zwitterion + L-valine zwitterion + L-argininium(1+) + L-asparagine zwitterion + glutamate(1-) + L-glutamine zwitterion + L-proline + L-histidine zwitterion + L-alanine zwitterion + L-serine + L-cysteine zwitterion + L-methionine zwitterion + L-phenylalanine + L-tryptophan zwitterion + AMP + GMP(3-) + CMP + UMP(2-) + dAMP + dGMP(2-) + dCMP(2-) + dTMP + glycogen + ATP => ADP + phosphate + biomass